Cofactor and Prosthetic Group Metabolism in an organism or community that the file does not name
Subsystem of GPB:bin_000083 (msysbio/microbetag), a genome-scale metabolic model of an organism or community that the file does not name. It holds 5 reactions and 3 genes.
The model file names no subsystems; reactions are grouped by the subsystem or pathway that their identifiers have in BiGG, VMH, KEGG or MetaCyc, so a group may be only a fragment of its pathway.

1. 4-(cytidine 5'-diphospho)-2-C-methyl-D-erythritol kinase (CDPMEK_1)
   4-(cytidine 5'-diphospho)-2-C-methyl-D-erythritol + ATP => 2-phospho-4-(cytidine 5'-diphospho)-2-C-methyl-D-erythritol + ADP + H+  (cytosol)

2. ATP:GTP 3'-diphosphotransferase (GTPDPK_1), EC 2.7.6.5
   ATP + GTP => AMP + Guanosine 3'-diphosphate 5'-triphosphate + H+  (cytosol)
   Genes: GPB_bin_000083_GPB_bin_000083_contig_000001_1618
   Rhea 22088, 22089; KEGG R00429; MetaNetX MNXR100457

3. Nucleotide phosphatase (NP1_1)
   Nicotinate D-ribonucleoside + Phosphate <=> Nicotinate + Alpha-D-Ribose 1-phosphate + H+  (cytosol)
   Genes: GPB_bin_000083_GPB_bin_000083_contig_000001_1110

4. Purine-nucleoside phosphorylase (PNP_1)
   Phosphate + N Ribosylnicotinamide <=> Nicotinamide + Alpha-D-Ribose 1-phosphate + H+  (cytosol)
   Genes: GPB_bin_000083_GPB_bin_000083_contig_000001_1110

5. Hydrogen peroxide reductase (thioredoxin) (THIORDXi), EC 1.11.1.15, 1.11.1.16
   Hydrogen peroxide + Reduced thioredoxin => 2 H2O + Oxidized thioredoxin  (cytosol)
   Genes: GPB_bin_000083_GPB_bin_000083_contig_000001_1683
   MetaNetX MNXR104815